Nucleotide metabolism in Homo sapiens (part 2 of 2)
Subsystem of ecModel_batch (SysBioChalmers/EnzymeConstrained_humanModels), a genome-scale metabolic model of Homo sapiens. It holds 424 reactions and 141 genes.

reaction | equation | compartment | EC | gene rule | PMID
(reversible) (No1) | CMP [nucleus] + CTP [nucleus] + 2.1368e-06 prot_P30085 [extracellular] -> 2 CDP [nucleus] | several | - | CMPK1 | -
(No1) | CDP [nucleus] + UDP [nucleus] + 1.4775e-06 prot_P30085 [extracellular] -> CMP [nucleus] + UTP [nucleus] | several | - | CMPK1 | -
(arm) | ADP + UTP -> pmet_HMR_7884 | nucleus | - | NME1-NME2 or NME1 or NME2 | -
(No1) | 1.9841e-07 prot_P15531 [extracellular] + pmet_HMR_7884 [nucleus] -> ATP [nucleus] + UDP [nucleus] | several | - | NME1 | -
(No2) | 1.9841e-07 prot_P22392 [extracellular] + pmet_HMR_7884 [nucleus] -> ATP [nucleus] + UDP [nucleus] | several | - | NME2 | -
(reversible) (No1) | UMP [nucleus] + UTP [nucleus] + 1.4775e-06 prot_P30085 [extracellular] -> 2 UDP [nucleus] | several | - | CMPK1 | -
(reversible) (No1) | dCMP [nucleus] + UTP [nucleus] + 3.8052e-06 prot_P30085 [extracellular] -> dCDP [nucleus] + UDP [nucleus] | several | - | CMPK1 | -
(No1) | dCDP [nucleus] + UDP [nucleus] + 1.4775e-06 prot_P30085 [extracellular] -> dCMP [nucleus] + UTP [nucleus] | several | - | CMPK1 | -
(reversible) (No1) | ATP [nucleus] + dCMP [nucleus] + 3.8052e-06 prot_P30085 [extracellular] -> ADP [nucleus] + dCDP [nucleus] | several | - | CMPK1 | -
(No1) | ADP [nucleus] + dCDP [nucleus] + 1.4775e-06 prot_P30085 [extracellular] -> ATP [nucleus] + dCMP [nucleus] | several | - | CMPK1 | -
(reversible) (No1) | dCMP [nucleus] + GTP [nucleus] + 3.8052e-06 prot_P30085 [extracellular] -> dCDP [nucleus] + GDP [nucleus] | several | - | CMPK1 | -
(No1) | dCDP [nucleus] + GDP [nucleus] + 7.3099e-06 prot_P30085 [extracellular] -> dCMP [nucleus] + GTP [nucleus] | several | - | CMPK1 | -
(No1) | CDP [nucleus] + dCDP [nucleus] + 1.4775e-06 prot_P30085 [extracellular] -> CMP [nucleus] + dCTP [nucleus] | several | - | CMPK1 | -
(reversible) (No1) | dCTP [nucleus] + UMP [nucleus] + 1.4775e-06 prot_P30085 [extracellular] -> dCDP [nucleus] + UDP [nucleus] | several | - | CMPK1 | -
(reversible) (arm) | ATP + dCDP -> pmet_HMR_7891_REV | nucleus | - | NME1-NME2 or NME1 or NME2 | -
(reversible) (No1) | 1.0522e-06 prot_P15531 [extracellular] + pmet_HMR_7891_REV [nucleus] -> ADP [nucleus] + dCTP [nucleus] | several | - | NME1 | -
(reversible) (No1) | CMP [nucleus] + dCTP [nucleus] + 2.1368e-06 prot_P30085 [extracellular] -> CDP [nucleus] + dCDP [nucleus] | several | - | CMPK1 | -
(reversible) (arm) | ATP + CDP -> pmet_HMR_7885_REV | nucleus | - | NME1-NME2 or NME1 or NME2 | -
(reversible) (No1) | 1.0522e-06 prot_P15531 [extracellular] + pmet_HMR_7885_REV [nucleus] -> ADP [nucleus] + CTP [nucleus] | several | - | NME1 | -
(reversible) (No2) | 1.0522e-06 prot_P22392 [extracellular] + pmet_HMR_7885_REV [nucleus] -> ADP [nucleus] + CTP [nucleus] | several | - | NME2 | -
(reversible) (No2) | 1.0522e-06 prot_P22392 [extracellular] + pmet_HMR_7891_REV [nucleus] -> ADP [nucleus] + dCTP [nucleus] | several | - | NME2 | -
(reversible) (No1) | CMP [nucleus] + UTP [nucleus] + 2.1368e-06 prot_P30085 [extracellular] -> CDP [nucleus] + UDP [nucleus] | several | - | CMPK1 | -
(reversible) (No2) | 1.0522e-06 prot_P22392 [extracellular] + pmet_HMR_7892_REV [nucleus] -> ADP [nucleus] + dATP [nucleus] | several | - | NME2 | -
(reversible) (No1) | GTP [nucleus] + UMP [nucleus] + 1.4775e-06 prot_P30085 [extracellular] -> GDP [nucleus] + UDP [nucleus] | several | - | CMPK1 | -
(reversible) (No1) | ATP [nucleus] + UMP [nucleus] + 1.4775e-06 prot_P30085 [extracellular] -> ADP [nucleus] + UDP [nucleus] | several | - | CMPK1 | -
(No2) | 1.9841e-07 prot_P22392 [extracellular] + pmet_HMR_7892 [nucleus] -> ATP [nucleus] + dADP [nucleus] | several | - | NME2 | -
(No2) | 1.9841e-07 prot_P22392 [extracellular] + pmet_HMR_7891 [nucleus] -> ATP [nucleus] + dCDP [nucleus] | several | - | NME2 | -
(reversible) (arm) | ATP + dGDP -> pmet_HMR_7888_REV | nucleus | - | NME1-NME2 or NME1 or NME2 | -
(reversible) (No1) | 1.0522e-06 prot_P15531 [extracellular] + pmet_HMR_7888_REV [nucleus] -> ADP [nucleus] + dGTP [nucleus] | several | - | NME1 | -
(reversible) (No1) | CMP [nucleus] + dGTP [nucleus] + 2.1368e-06 prot_P30085 [extracellular] -> CDP [nucleus] + dGDP [nucleus] | several | - | CMPK1 | -
(reversible) (No2) | 1.0522e-06 prot_P22392 [extracellular] + pmet_HMR_7888_REV [nucleus] -> ADP [nucleus] + dGTP [nucleus] | several | - | NME2 | -
(No2) | 1.9841e-07 prot_P22392 [extracellular] + pmet_HMR_7888 [nucleus] -> ATP [nucleus] + dGDP [nucleus] | several | - | NME2 | -
(No2) | 1.213e-06 prot_P22392 [extracellular] + pmet_HMR_7885 [nucleus] -> ATP [nucleus] + CDP [nucleus] | several | - | NME2 | -
(No1) | GDP [cytosol] + UDP [cytosol] + 7.3099e-06 prot_P30085 [extracellular] -> GTP [cytosol] + UMP [cytosol] | several | - | CMPK1 | -
(No1) | GDP [nucleus] + UDP [nucleus] + 7.3099e-06 prot_P30085 [extracellular] -> GTP [nucleus] + UMP [nucleus] | several | - | CMPK1 | -
(No1) | ADP [mitochondria] + UDP [mitochondria] + 1.4775e-06 prot_Q5EBM0 [extracellular] -> ATP [mitochondria] + UMP [mitochondria] | several | - | CMPK2 | -
(arm) | H2O + UMP -> pmet_HMR_7717 | mitochondria | - | NT5C2 or NT5C3A or NT5C or NT5E or NT5C3B or NT5M | -
(No1) | 9.6117e-07 prot_P49902 [extracellular] + pmet_HMR_7717 [mitochondria] -> Pi [mitochondria] + uridine [mitochondria] | several | - | NT5C2 | -
(No2) | 9.6117e-07 prot_Q9H0P0 [extracellular] + pmet_HMR_7717 [mitochondria] -> Pi [mitochondria] + uridine [mitochondria] | several | - | NT5C3A | -
(No3) | 2.8607e-07 prot_Q8TCD5 [extracellular] + pmet_HMR_7717 [mitochondria] -> Pi [mitochondria] + uridine [mitochondria] | several | - | NT5C | -
(No4) | 9.6117e-07 prot_P21589 [extracellular] + pmet_HMR_7717 [mitochondria] -> Pi [mitochondria] + uridine [mitochondria] | several | - | NT5E | -
(No5) | 9.6117e-07 prot_Q969T7 [extracellular] + pmet_HMR_7717 [mitochondria] -> Pi [mitochondria] + uridine [mitochondria] | several | - | NT5C3B | -
(No6) | 2.8607e-07 prot_Q9NPB1 [extracellular] + pmet_HMR_7717 [mitochondria] -> Pi [mitochondria] + uridine [mitochondria] | several | - | NT5M | -
(reversible) (No1) | ATP [mitochondria] + UMP [mitochondria] + 1.4775e-06 prot_Q5EBM0 [extracellular] -> ADP [mitochondria] + UDP [mitochondria] | several | - | CMPK2 | -
(No1) | ADP [nucleus] + UDP [nucleus] + 1.4775e-06 prot_P30085 [extracellular] -> ATP [nucleus] + UMP [nucleus] | several | - | CMPK1 | -
(arm) | ADP + GTP -> pmet_HMR_7882 | nucleus | - | NME1-NME2 or NME1 or NME2 | -
(No1) | 5.623e-06 prot_P15531 [extracellular] + pmet_HMR_7882 [nucleus] -> ATP [nucleus] + GDP [nucleus] | several | - | NME1 | -
(No2) | 5.623e-06 prot_P22392 [extracellular] + pmet_HMR_7882 [nucleus] -> ATP [nucleus] + GDP [nucleus] | several | - | NME2 | -
(arm) | cGMP + H2O -> pmet_HMR_8083 | nucleus | - | PDE4A or PDE8A or ENSG00000112541 or PDE6B or IL18BP or PDE5A or PDE1C or PDE6D or PDE9A or PDE2A or PDE7A | -
(No1) | 0.00023343 prot_P27815 [extracellular] + pmet_HMR_8083 [nucleus] -> GMP [nucleus] + H+ [nucleus] | several | - | PDE4A | -
(No2) | 0.00023343 prot_O60658 [extracellular] + pmet_HMR_8083 [nucleus] -> GMP [nucleus] + H+ [nucleus] | several | - | PDE8A | -
(No3) | 0.00012626 prot_Q9Y233 [extracellular] + pmet_HMR_8083 [nucleus] -> GMP [nucleus] + H+ [nucleus] | several | - | ENSG00000112541 | -
(No4) | 0.00012626 prot_P35913 [extracellular] + pmet_HMR_8083 [nucleus] -> GMP [nucleus] + H+ [nucleus] | several | - | PDE6B | -
(No5) | 0.00012626 prot_O95998 [extracellular] + pmet_HMR_8083 [nucleus] -> GMP [nucleus] + H+ [nucleus] | several | - | IL18BP | -
(No6) | 0.00012626 prot_O76074 [extracellular] + pmet_HMR_8083 [nucleus] -> GMP [nucleus] + H+ [nucleus] | several | - | PDE5A | -
(No7) | 4.1646e-07 prot_Q14123 [extracellular] + pmet_HMR_8083 [nucleus] -> GMP [nucleus] + H+ [nucleus] | several | - | PDE1C | -
(No8) | 0.00012626 prot_O43924 [extracellular] + pmet_HMR_8083 [nucleus] -> GMP [nucleus] + H+ [nucleus] | several | - | PDE6D | -
(No9) | 0.00012626 prot_O76083 [extracellular] + pmet_HMR_8083 [nucleus] -> GMP [nucleus] + H+ [nucleus] | several | - | PDE9A | -
(No10) | 4.1646e-07 prot_O00408 [extracellular] + pmet_HMR_8083 [nucleus] -> GMP [nucleus] + H+ [nucleus] | several | - | PDE2A | -
(No11) | 0.00023343 prot_Q13946 [extracellular] + pmet_HMR_8083 [nucleus] -> GMP [nucleus] + H+ [nucleus] | several | - | PDE7A | -
(arm) | cGMP + H2O -> pmet_HMR_8085 | Golgi apparatus | - | PDE4A or PDE8A or ENSG00000112541 or PDE6B or IL18BP or PDE5A or PDE1C or PDE6D or PDE9A or PDE2A or PDE7A | -
(No1) | 0.00023343 prot_P27815 [extracellular] + pmet_HMR_8085 [Golgi apparatus] -> GMP [Golgi apparatus] + H+ [Golgi apparatus] | several | - | PDE4A | -
(No2) | 0.00023343 prot_O60658 [extracellular] + pmet_HMR_8085 [Golgi apparatus] -> GMP [Golgi apparatus] + H+ [Golgi apparatus] | several | - | PDE8A | -
(No3) | 0.00012626 prot_Q9Y233 [extracellular] + pmet_HMR_8085 [Golgi apparatus] -> GMP [Golgi apparatus] + H+ [Golgi apparatus] | several | - | ENSG00000112541 | -
(No4) | 0.00012626 prot_P35913 [extracellular] + pmet_HMR_8085 [Golgi apparatus] -> GMP [Golgi apparatus] + H+ [Golgi apparatus] | several | - | PDE6B | -
(No5) | 0.00012626 prot_O95998 [extracellular] + pmet_HMR_8085 [Golgi apparatus] -> GMP [Golgi apparatus] + H+ [Golgi apparatus] | several | - | IL18BP | -
(No6) | 0.00012626 prot_O76074 [extracellular] + pmet_HMR_8085 [Golgi apparatus] -> GMP [Golgi apparatus] + H+ [Golgi apparatus] | several | - | PDE5A | -
(No7) | 4.1646e-07 prot_Q14123 [extracellular] + pmet_HMR_8085 [Golgi apparatus] -> GMP [Golgi apparatus] + H+ [Golgi apparatus] | several | - | PDE1C | -
(No8) | 0.00012626 prot_O43924 [extracellular] + pmet_HMR_8085 [Golgi apparatus] -> GMP [Golgi apparatus] + H+ [Golgi apparatus] | several | - | PDE6D | -
(No9) | 0.00012626 prot_O76083 [extracellular] + pmet_HMR_8085 [Golgi apparatus] -> GMP [Golgi apparatus] + H+ [Golgi apparatus] | several | - | PDE9A | -
(No10) | 4.1646e-07 prot_O00408 [extracellular] + pmet_HMR_8085 [Golgi apparatus] -> GMP [Golgi apparatus] + H+ [Golgi apparatus] | several | - | PDE2A | -
(No11) | 0.00023343 prot_Q13946 [extracellular] + pmet_HMR_8085 [Golgi apparatus] -> GMP [Golgi apparatus] + H+ [Golgi apparatus] | several | - | PDE7A | -
(arm) | cAMP + H2O -> pmet_HMR_8087 | Golgi apparatus | - | PDE4A or PDE8A or ENSG00000112541 or PDE6B or IL18BP or PDE5A or PDE1C or PDE6D or PDE9A or PDE2A or PDE7A | -
(No1) | 4.1459e-05 prot_P27815 [extracellular] + pmet_HMR_8087 [Golgi apparatus] -> AMP [Golgi apparatus] + H+ [Golgi apparatus] | several | - | PDE4A | -
(No2) | 4.1459e-05 prot_O60658 [extracellular] + pmet_HMR_8087 [Golgi apparatus] -> AMP [Golgi apparatus] + H+ [Golgi apparatus] | several | - | PDE8A | -
(No3) | 4.8991e-07 prot_Q9Y233 [extracellular] + pmet_HMR_8087 [Golgi apparatus] -> AMP [Golgi apparatus] + H+ [Golgi apparatus] | several | - | ENSG00000112541 | -
(No4) | 6.3131e-08 prot_P35913 [extracellular] + pmet_HMR_8087 [Golgi apparatus] -> AMP [Golgi apparatus] + H+ [Golgi apparatus] | several | - | PDE6B | -
(No5) | 4.1459e-05 prot_O95998 [extracellular] + pmet_HMR_8087 [Golgi apparatus] -> AMP [Golgi apparatus] + H+ [Golgi apparatus] | several | - | IL18BP | -
(No6) | 6.3131e-08 prot_O76074 [extracellular] + pmet_HMR_8087 [Golgi apparatus] -> AMP [Golgi apparatus] + H+ [Golgi apparatus] | several | - | PDE5A | -
(No7) | 4.8991e-07 prot_Q14123 [extracellular] + pmet_HMR_8087 [Golgi apparatus] -> AMP [Golgi apparatus] + H+ [Golgi apparatus] | several | - | PDE1C | -
(No8) | 4.1459e-05 prot_O43924 [extracellular] + pmet_HMR_8087 [Golgi apparatus] -> AMP [Golgi apparatus] + H+ [Golgi apparatus] | several | - | PDE6D | -
(No9) | 6.3131e-08 prot_O76083 [extracellular] + pmet_HMR_8087 [Golgi apparatus] -> AMP [Golgi apparatus] + H+ [Golgi apparatus] | several | - | PDE9A | -
(No10) | 4.8991e-07 prot_O00408 [extracellular] + pmet_HMR_8087 [Golgi apparatus] -> AMP [Golgi apparatus] + H+ [Golgi apparatus] | several | - | PDE2A | -
(No11) | 4.1459e-05 prot_Q13946 [extracellular] + pmet_HMR_8087 [Golgi apparatus] -> AMP [Golgi apparatus] + H+ [Golgi apparatus] | several | - | PDE7A | -
(arm) | ADP-glucose + H2O -> pmet_HMR_8443 | cytosol | - | NUDT5 or ADPRM or NUDT9 | -
(No1) | 1.9984e-06 prot_Q9UKK9 [extracellular] + pmet_HMR_8443 [cytosol] -> AMP [cytosol] + glucose-1-phosphate [cytosol] + 2 H+ [cytosol] | several | - | NUDT5 | -
(No2) | 1.298e-06 prot_Q3LIE5 [extracellular] + pmet_HMR_8443 [cytosol] -> AMP [cytosol] + glucose-1-phosphate [cytosol] + 2 H+ [cytosol] | several | - | ADPRM | -
(No3) | 3.0525e-05 prot_Q9BW91 [extracellular] + pmet_HMR_8443 [cytosol] -> AMP [cytosol] + glucose-1-phosphate [cytosol] + 2 H+ [cytosol] | several | - | NUDT9 | -
(arm) | ADP-mannose + H2O -> pmet_HMR_8444 | cytosol | - | NUDT5 or ADPRM or NUDT9 | -
(No1) | 2.8345e-06 prot_Q9UKK9 [extracellular] + pmet_HMR_8444 [cytosol] -> AMP [cytosol] + 2 H+ [cytosol] + mannose-1-phosphate [cytosol] | several | - | NUDT5 | -
(No2) | 1.1574e-06 prot_Q3LIE5 [extracellular] + pmet_HMR_8444 [cytosol] -> AMP [cytosol] + 2 H+ [cytosol] + mannose-1-phosphate [cytosol] | several | - | ADPRM | -
(No3) | 4.6296e-06 prot_Q9BW91 [extracellular] + pmet_HMR_8444 [cytosol] -> AMP [cytosol] + 2 H+ [cytosol] + mannose-1-phosphate [cytosol] | several | - | NUDT9 | -
(No1) | deoxyadenosine + H2O + 1.5432e-06 prot_P00813 -> deoxyinosine + NH3 | extracellular | - | ADA | -
(arm) | ATP + 2 H2O -> pmet_HMR_8474 | extracellular | - | ENTPD2 or CANT1 or ENTPD5 or ENTPD4 or ENTPD6 | -
(No1) | 0.0011574 prot_Q9Y5L3 + pmet_HMR_8474 -> AMP + 2 H+ + 2 Pi | extracellular | - | ENTPD2 | -
(No2) | 1.1671e-06 prot_Q8WVQ1 + pmet_HMR_8474 -> AMP + 2 H+ + 2 Pi | extracellular | - | CANT1 | -
(No3) | 7.2527e-08 prot_O75356 + pmet_HMR_8474 -> AMP + 2 H+ + 2 Pi | extracellular | - | ENTPD5 | -
(No4) | 1.1671e-06 prot_Q9Y227 + pmet_HMR_8474 -> AMP + 2 H+ + 2 Pi | extracellular | - | ENTPD4 | -
(No5) | 1.1671e-06 prot_O75354 + pmet_HMR_8474 -> AMP + 2 H+ + 2 Pi | extracellular | - | ENTPD6 | -
(arm) | H+ + NADPH + oxidized thioredoxin -> pmet_HMR_8482 | mitochondria | - | TXNRD2 or TXNRD3 or TXNRD1 | -
(No1) | 8.3417e-06 prot_Q9NNW7 [extracellular] + pmet_HMR_8482 [mitochondria] -> NADP+ [mitochondria] + thioredoxin [mitochondria] | several | - | TXNRD2 | -
(No2) | 8.3417e-06 prot_Q86VQ6 [extracellular] + pmet_HMR_8482 [mitochondria] -> NADP+ [mitochondria] + thioredoxin [mitochondria] | several | - | TXNRD3 | -
(No3) | 8.3417e-06 prot_Q16881 [extracellular] + pmet_HMR_8482 [mitochondria] -> NADP+ [mitochondria] + thioredoxin [mitochondria] | several | - | TXNRD1 | -
(arm) | H2O + UDP -> pmet_HMR_8485 | Golgi apparatus | - | CANT1 or ENTPD4 or ENTPD6 | -
(No1) | 1.1671e-06 prot_Q8WVQ1 [extracellular] + pmet_HMR_8485 [Golgi apparatus] -> H+ [Golgi apparatus] + Pi [Golgi apparatus] + UMP [Golgi apparatus] | several | - | CANT1 | -
(No2) | 1.1671e-06 prot_Q9Y227 [extracellular] + pmet_HMR_8485 [Golgi apparatus] -> H+ [Golgi apparatus] + Pi [Golgi apparatus] + UMP [Golgi apparatus] | several | - | ENTPD4 | -
(No3) | 1.1671e-06 prot_O75354 [extracellular] + pmet_HMR_8485 [Golgi apparatus] -> H+ [Golgi apparatus] + Pi [Golgi apparatus] + UMP [Golgi apparatus] | several | - | ENTPD6 | -
(arm) | H2O + UMP -> pmet_HMR_8487 | extracellular | - | NT5C3A or NT5E | -
(No1) | 9.6117e-07 prot_Q9H0P0 + pmet_HMR_8487 -> Pi + uridine | extracellular | - | NT5C3A | -
(No2) | 9.6117e-07 prot_P21589 + pmet_HMR_8487 -> Pi + uridine | extracellular | - | NT5E | -
(No1) | H2O [cytosol] + XTP [cytosol] + 4.2735e-07 prot_Q9BY32 [extracellular] -> H+ [cytosol] + PPi [cytosol] + xanthosine-5-phosphate [cytosol] | several | - | ITPA | -
(No1) | H2O [cytosol] + ITP [cytosol] + 4.2735e-07 prot_Q9BY32 [extracellular] -> H+ [cytosol] + IMP [cytosol] + PPi [cytosol] | several | - | ITPA | -
(reversible) (No1) | CMP [cytosol] + GTP [cytosol] + 2.1368e-06 prot_P30085 [extracellular] -> CDP [cytosol] + GDP [cytosol] | several | - | CMPK1 | -
(reversible) (No1) | ATP [cytosol] + CMP [cytosol] + 2.1368e-06 prot_P30085 [extracellular] -> ADP [cytosol] + CDP [cytosol] | several | - | CMPK1 | -
(reversible) (No1) | ATP [mitochondria] + CMP [mitochondria] + 2.1368e-06 prot_Q5EBM0 [extracellular] -> ADP [mitochondria] + CDP [mitochondria] | several | - | CMPK2 | -
(No1) | ADP [mitochondria] + CDP [mitochondria] + 1.4775e-06 prot_Q5EBM0 [extracellular] -> ATP [mitochondria] + CMP [mitochondria] | several | - | CMPK2 | -
(reversible) (No1) | AMP [cytosol] + GTP [cytosol] + 3.2978e-07 prot_Q9Y6K8 [extracellular] -> ADP [cytosol] + GDP [cytosol] | several | - | AK5 | -
(reversible) (No1) | AMP [mitochondria] + GTP [mitochondria] + 2.3742e-06 prot_Q9UIJ7 [extracellular] -> ADP [mitochondria] + GDP [mitochondria] | several | - | AK3 | -
(reversible) (arm) | ATP + GDP -> pmet_HMR_7882_REV | nucleus | - | NME1-NME2 or NME1 or NME2 | -
(reversible) (No1) | 1.0522e-06 prot_P15531 [extracellular] + pmet_HMR_7882_REV [nucleus] -> ADP [nucleus] + GTP [nucleus] | several | - | NME1 | -
(reversible) (No2) | 1.0522e-06 prot_P22392 [extracellular] + pmet_HMR_7882_REV [nucleus] -> ADP [nucleus] + GTP [nucleus] | several | - | NME2 | -
(reversible) (arm) | ATP + UDP -> pmet_HMR_7883_REV | mitochondria | - | NME1-NME2 or NME3 or NME4 or NME7 or NME6 or NME1 or NME2 | -
(reversible) (No1) | 1.0522e-06 prot_Q13232 [extracellular] + pmet_HMR_7883_REV [mitochondria] -> ADP [mitochondria] + UTP [mitochondria] | several | - | NME3 | -
(arm) | ADP + UTP -> pmet_HMR_7883 | mitochondria | - | NME1-NME2 or NME3 or NME4 or NME7 or NME6 or NME1 or NME2 | -
(No1) | 1.9841e-07 prot_Q13232 [extracellular] + pmet_HMR_7883 [mitochondria] -> ATP [mitochondria] + UDP [mitochondria] | several | - | NME3 | -
(No2) | 1.9841e-07 prot_O00746 [extracellular] + pmet_HMR_7883 [mitochondria] -> ATP [mitochondria] + UDP [mitochondria] | several | - | NME4 | -
(No3) | 1.9841e-07 prot_Q9Y5B8 [extracellular] + pmet_HMR_7883 [mitochondria] -> ATP [mitochondria] + UDP [mitochondria] | several | - | NME7 | -
(No4) | 1.9841e-07 prot_O75414 [extracellular] + pmet_HMR_7883 [mitochondria] -> ATP [mitochondria] + UDP [mitochondria] | several | - | NME6 | -
(No5) | 1.9841e-07 prot_P15531 [extracellular] + pmet_HMR_7883 [mitochondria] -> ATP [mitochondria] + UDP [mitochondria] | several | - | NME1 | -
(No6) | 1.9841e-07 prot_P22392 [extracellular] + pmet_HMR_7883 [mitochondria] -> ATP [mitochondria] + UDP [mitochondria] | several | - | NME2 | -
(reversible) (No2) | 1.0522e-06 prot_O00746 [extracellular] + pmet_HMR_7883_REV [mitochondria] -> ADP [mitochondria] + UTP [mitochondria] | several | - | NME4 | -
(reversible) (No3) | 1.0522e-06 prot_Q9Y5B8 [extracellular] + pmet_HMR_7883_REV [mitochondria] -> ADP [mitochondria] + UTP [mitochondria] | several | - | NME7 | -
(reversible) (No4) | 1.0522e-06 prot_O75414 [extracellular] + pmet_HMR_7883_REV [mitochondria] -> ADP [mitochondria] + UTP [mitochondria] | several | - | NME6 | -
(reversible) (No5) | 1.0522e-06 prot_P15531 [extracellular] + pmet_HMR_7883_REV [mitochondria] -> ADP [mitochondria] + UTP [mitochondria] | several | - | NME1 | -
(reversible) (No6) | 1.0522e-06 prot_P22392 [extracellular] + pmet_HMR_7883_REV [mitochondria] -> ADP [mitochondria] + UTP [mitochondria] | several | - | NME2 | -
(reversible) (arm) | ATP + UDP -> pmet_HMR_7884_REV | nucleus | - | NME1-NME2 or NME1 or NME2 | -
(reversible) (No1) | 1.0522e-06 prot_P15531 [extracellular] + pmet_HMR_7884_REV [nucleus] -> ADP [nucleus] + UTP [nucleus] | several | - | NME1 | -
(reversible) (No2) | 1.0522e-06 prot_P22392 [extracellular] + pmet_HMR_7884_REV [nucleus] -> ADP [nucleus] + UTP [nucleus] | several | - | NME2 | -
(reversible) (No1) | ATP [nucleus] + CMP [nucleus] + 2.1368e-06 prot_P30085 [extracellular] -> ADP [nucleus] + CDP [nucleus] | several | - | CMPK1 | -
(reversible) (No1) | CMP [nucleus] + GTP [nucleus] + 2.1368e-06 prot_P30085 [extracellular] -> CDP [nucleus] + GDP [nucleus] | several | - | CMPK1 | -
(No1) | ATP [mitochondria] + dUMP [mitochondria] + 5.787e-05 prot_P23919 [extracellular] -> ADP [mitochondria] + dUDP [mitochondria] | several | - | DTYMK | -
(No1) | ATP [cytosol] + deoxyuridine [cytosol] + 5.2411e-05 prot_P04183 [extracellular] -> ADP [cytosol] + dUMP [cytosol] + H+ [cytosol] | several | - | TK1 | -
(No1) | 2-deoxy-D-ribose-1-phosphate [cytosol] + uracil [cytosol] + 6.5591e-05 prot_Q16831 [extracellular] -> deoxyuridine [cytosol] + Pi [cytosol] | several | - | UPP1 | -
(reversible) (No1) | deoxyuridine [cytosol] + Pi [cytosol] + 6.5591e-05 prot_Q16831 [extracellular] -> 2-deoxy-D-ribose-1-phosphate [cytosol] + uracil [cytosol] | several | - | UPP1 | -
(No1) | ATP [mitochondria] + deoxyuridine [mitochondria] + 5.2411e-05 prot_O00142 [extracellular] -> ADP [mitochondria] + dUMP [mitochondria] + H+ [mitochondria] | several | - | TK2 | -
(arm) | dUMP + H2O -> pmet_HMR_6626 | mitochondria | - | NT5C or NT5M | -
(No1) | 2.8607e-07 prot_Q8TCD5 [extracellular] + pmet_HMR_6626 [mitochondria] -> deoxyuridine [mitochondria] + Pi [mitochondria] | several | - | NT5C | -
(No2) | 2.8607e-07 prot_Q9NPB1 [extracellular] + pmet_HMR_6626 [mitochondria] -> deoxyuridine [mitochondria] + Pi [mitochondria] | several | - | NT5M | -
(arm) | ADP + dITP -> pmet_HMR_7878 | cytosol | - | NME1-NME2 or NME3 or NME4 or NME7 or NME6 or NME1 or NME2 | -
(No1) | 1.9841e-07 prot_Q13232 [extracellular] + pmet_HMR_7878 [cytosol] -> ATP [cytosol] + dIDP [cytosol] | several | - | NME3 | -
(reversible) (arm) | ATP + dIDP -> pmet_HMR_7878_REV | cytosol | - | NME1-NME2 or NME3 or NME4 or NME7 or NME6 or NME1 or NME2 | -
(reversible) (No1) | 1.0522e-06 prot_Q13232 [extracellular] + pmet_HMR_7878_REV [cytosol] -> ADP [cytosol] + dITP [cytosol] | several | - | NME3 | -
(No1) | dITP [cytosol] + H2O [cytosol] + 4.2735e-07 prot_Q9BY32 [extracellular] -> dIMP [cytosol] + H+ [cytosol] + PPi [cytosol] | several | - | ITPA | -
(No1) | dIMP [cytosol] + H2O [cytosol] + 2.8607e-07 prot_Q8TCD5 [extracellular] -> deoxyinosine [cytosol] + Pi [cytosol] | several | - | NT5C | -
(reversible) (No2) | 1.0522e-06 prot_O00746 [extracellular] + pmet_HMR_7878_REV [cytosol] -> ADP [cytosol] + dITP [cytosol] | several | - | NME4 | -
(reversible) (No3) | 1.0522e-06 prot_Q9Y5B8 [extracellular] + pmet_HMR_7878_REV [cytosol] -> ADP [cytosol] + dITP [cytosol] | several | - | NME7 | -
(reversible) (No4) | 1.0522e-06 prot_O75414 [extracellular] + pmet_HMR_7878_REV [cytosol] -> ADP [cytosol] + dITP [cytosol] | several | - | NME6 | -
(reversible) (No5) | 1.0522e-06 prot_P15531 [extracellular] + pmet_HMR_7878_REV [cytosol] -> ADP [cytosol] + dITP [cytosol] | several | - | NME1 | -
(reversible) (No6) | 1.0522e-06 prot_P22392 [extracellular] + pmet_HMR_7878_REV [cytosol] -> ADP [cytosol] + dITP [cytosol] | several | - | NME2 | -
(No2) | 1.9841e-07 prot_O00746 [extracellular] + pmet_HMR_7878 [cytosol] -> ATP [cytosol] + dIDP [cytosol] | several | - | NME4 | -
(No3) | 1.9841e-07 prot_Q9Y5B8 [extracellular] + pmet_HMR_7878 [cytosol] -> ATP [cytosol] + dIDP [cytosol] | several | - | NME7 | -
(No4) | 1.9841e-07 prot_O75414 [extracellular] + pmet_HMR_7878 [cytosol] -> ATP [cytosol] + dIDP [cytosol] | several | - | NME6 | -
(No5) | 1.9841e-07 prot_P15531 [extracellular] + pmet_HMR_7878 [cytosol] -> ATP [cytosol] + dIDP [cytosol] | several | - | NME1 | -
(No6) | 1.9841e-07 prot_P22392 [extracellular] + pmet_HMR_7878 [cytosol] -> ATP [cytosol] + dIDP [cytosol] | several | - | NME2 | -
(arm) | ADP + dITP -> pmet_HMR_7881 | nucleus | - | NME1-NME2 or NME1 or NME2 | -
(No1) | 1.9841e-07 prot_P15531 [extracellular] + pmet_HMR_7881 [nucleus] -> ATP [nucleus] + dIDP [nucleus] | several | - | NME1 | -
(reversible) (arm) | ATP + dIDP -> pmet_HMR_7881_REV | nucleus | - | NME1-NME2 or NME1 or NME2 | -
(reversible) (No1) | 1.0522e-06 prot_P15531 [extracellular] + pmet_HMR_7881_REV [nucleus] -> ADP [nucleus] + dITP [nucleus] | several | - | NME1 | -
(reversible) (No2) | 1.0522e-06 prot_P22392 [extracellular] + pmet_HMR_7881_REV [nucleus] -> ADP [nucleus] + dITP [nucleus] | several | - | NME2 | -
(No2) | 1.9841e-07 prot_P22392 [extracellular] + pmet_HMR_7881 [nucleus] -> ATP [nucleus] + dIDP [nucleus] | several | - | NME2 | -
(arm) | ADP + dTTP -> pmet_HMR_7886 | mitochondria | - | NME1-NME2 or NME3 or NME4 or NME7 or NME6 or NME1 or NME2 | -
(No1) | 1.9841e-07 prot_Q13232 [extracellular] + pmet_HMR_7886 [mitochondria] -> ATP [mitochondria] + dTDP [mitochondria] | several | - | NME3 | -
(reversible) (arm) | ATP + dTDP -> pmet_HMR_7886_REV | mitochondria | - | NME1-NME2 or NME3 or NME4 or NME7 or NME6 or NME1 or NME2 | -
(reversible) (No1) | 2.0886e-05 prot_Q13232 [extracellular] + pmet_HMR_7886_REV [mitochondria] -> ADP [mitochondria] + dTTP [mitochondria] | several | - | NME3 | -
(reversible) (No2) | 2.0886e-05 prot_O00746 [extracellular] + pmet_HMR_7886_REV [mitochondria] -> ADP [mitochondria] + dTTP [mitochondria] | several | - | NME4 | -
(reversible) (No3) | 2.0886e-05 prot_Q9Y5B8 [extracellular] + pmet_HMR_7886_REV [mitochondria] -> ADP [mitochondria] + dTTP [mitochondria] | several | - | NME7 | -
(reversible) (No4) | 2.0886e-05 prot_O75414 [extracellular] + pmet_HMR_7886_REV [mitochondria] -> ADP [mitochondria] + dTTP [mitochondria] | several | - | NME6 | -
(reversible) (No5) | 2.0886e-05 prot_P15531 [extracellular] + pmet_HMR_7886_REV [mitochondria] -> ADP [mitochondria] + dTTP [mitochondria] | several | - | NME1 | -
(reversible) (No6) | 2.0886e-05 prot_P22392 [extracellular] + pmet_HMR_7886_REV [mitochondria] -> ADP [mitochondria] + dTTP [mitochondria] | several | - | NME2 | -
(No2) | 1.9841e-07 prot_O00746 [extracellular] + pmet_HMR_7886 [mitochondria] -> ATP [mitochondria] + dTDP [mitochondria] | several | - | NME4 | -
(No3) | 1.9841e-07 prot_Q9Y5B8 [extracellular] + pmet_HMR_7886 [mitochondria] -> ATP [mitochondria] + dTDP [mitochondria] | several | - | NME7 | -
(No4) | 1.9841e-07 prot_O75414 [extracellular] + pmet_HMR_7886 [mitochondria] -> ATP [mitochondria] + dTDP [mitochondria] | several | - | NME6 | -
(No5) | 1.9841e-07 prot_P15531 [extracellular] + pmet_HMR_7886 [mitochondria] -> ATP [mitochondria] + dTDP [mitochondria] | several | - | NME1 | -
(No6) | 1.9841e-07 prot_P22392 [extracellular] + pmet_HMR_7886 [mitochondria] -> ATP [mitochondria] + dTDP [mitochondria] | several | - | NME2 | -
(arm) | ADP + dTTP -> pmet_HMR_7887 | nucleus | - | NME1-NME2 or NME1 or NME2 | -
(No1) | 1.9841e-07 prot_P15531 [extracellular] + pmet_HMR_7887 [nucleus] -> ATP [nucleus] + dTDP [nucleus] | several | - | NME1 | -
(reversible) (arm) | ATP + dTDP -> pmet_HMR_7887_REV | nucleus | - | NME1-NME2 or NME1 or NME2 | -
(reversible) (No1) | 2.0886e-05 prot_P15531 [extracellular] + pmet_HMR_7887_REV [nucleus] -> ADP [nucleus] + dTTP [nucleus] | several | - | NME1 | -
(reversible) (No2) | 2.0886e-05 prot_P22392 [extracellular] + pmet_HMR_7887_REV [nucleus] -> ADP [nucleus] + dTTP [nucleus] | several | - | NME2 | -
(No2) | 1.9841e-07 prot_P22392 [extracellular] + pmet_HMR_7887 [nucleus] -> ATP [nucleus] + dTDP [nucleus] | several | - | NME2 | -
(arm) | ADP + dUTP -> pmet_HMR_7889 | nucleus | - | NME1-NME2 or NME1 or NME2 | -
(No1) | 1.9841e-07 prot_P15531 [extracellular] + pmet_HMR_7889 [nucleus] -> ATP [nucleus] + dUDP [nucleus] | several | - | NME1 | -
(reversible) (arm) | ATP + dUDP -> pmet_HMR_7889_REV | nucleus | - | NME1-NME2 or NME1 or NME2 | -
(reversible) (No1) | 1.0522e-06 prot_P15531 [extracellular] + pmet_HMR_7889_REV [nucleus] -> ADP [nucleus] + dUTP [nucleus] | several | - | NME1 | -
(No1) | dUTP [nucleus] + H2O [nucleus] + 3.0292e-05 prot_P33316 [extracellular] -> dUMP [nucleus] + H+ [nucleus] + PPi [nucleus] | several | - | DUT | -
(reversible) (No2) | 1.0522e-06 prot_P22392 [extracellular] + pmet_HMR_7889_REV [nucleus] -> ADP [nucleus] + dUTP [nucleus] | several | - | NME2 | -
(No2) | 1.9841e-07 prot_P22392 [extracellular] + pmet_HMR_7889 [nucleus] -> ATP [nucleus] + dUDP [nucleus] | several | - | NME2 | -
(arm) | ADP + dCTP -> pmet_HMR_7890 | mitochondria | - | NME1-NME2 or NME3 or NME4 or NME7 or NME6 or NME1 or NME2 | -
(No1) | 1.9841e-07 prot_Q13232 [extracellular] + pmet_HMR_7890 [mitochondria] -> ATP [mitochondria] + dCDP [mitochondria] | several | - | NME3 | -
(reversible) (arm) | ATP + dCDP -> pmet_HMR_7890_REV | mitochondria | - | NME1-NME2 or NME3 or NME4 or NME7 or NME6 or NME1 or NME2 | -
(reversible) (No1) | 1.0522e-06 prot_Q13232 [extracellular] + pmet_HMR_7890_REV [mitochondria] -> ADP [mitochondria] + dCTP [mitochondria] | several | - | NME3 | -
(reversible) (No2) | 1.0522e-06 prot_O00746 [extracellular] + pmet_HMR_7890_REV [mitochondria] -> ADP [mitochondria] + dCTP [mitochondria] | several | - | NME4 | -
(reversible) (No3) | 1.0522e-06 prot_Q9Y5B8 [extracellular] + pmet_HMR_7890_REV [mitochondria] -> ADP [mitochondria] + dCTP [mitochondria] | several | - | NME7 | -
(reversible) (No4) | 1.0522e-06 prot_O75414 [extracellular] + pmet_HMR_7890_REV [mitochondria] -> ADP [mitochondria] + dCTP [mitochondria] | several | - | NME6 | -
(reversible) (No5) | 1.0522e-06 prot_P15531 [extracellular] + pmet_HMR_7890_REV [mitochondria] -> ADP [mitochondria] + dCTP [mitochondria] | several | - | NME1 | -
(reversible) (No6) | 1.0522e-06 prot_P22392 [extracellular] + pmet_HMR_7890_REV [mitochondria] -> ADP [mitochondria] + dCTP [mitochondria] | several | - | NME2 | -
(No2) | 1.9841e-07 prot_O00746 [extracellular] + pmet_HMR_7890 [mitochondria] -> ATP [mitochondria] + dCDP [mitochondria] | several | - | NME4 | -
(No3) | 1.9841e-07 prot_Q9Y5B8 [extracellular] + pmet_HMR_7890 [mitochondria] -> ATP [mitochondria] + dCDP [mitochondria] | several | - | NME7 | -
(No4) | 1.9841e-07 prot_O75414 [extracellular] + pmet_HMR_7890 [mitochondria] -> ATP [mitochondria] + dCDP [mitochondria] | several | - | NME6 | -
(No5) | 1.9841e-07 prot_P15531 [extracellular] + pmet_HMR_7890 [mitochondria] -> ATP [mitochondria] + dCDP [mitochondria] | several | - | NME1 | -
(No6) | 1.9841e-07 prot_P22392 [extracellular] + pmet_HMR_7890 [mitochondria] -> ATP [mitochondria] + dCDP [mitochondria] | several | - | NME2 | -
(arm) | ADP + ITP -> pmet_HMR_7893 | nucleus | - | NME1-NME2 or NME1 or NME2 | -
(No1) | 1.9841e-07 prot_P15531 [extracellular] + pmet_HMR_7893 [nucleus] -> ATP [nucleus] + IDP [nucleus] | several | - | NME1 | -
(reversible) (arm) | ATP + IDP -> pmet_HMR_7893_REV | nucleus | - | NME1-NME2 or NME1 or NME2 | -
(reversible) (No1) | 1.0522e-06 prot_P15531 [extracellular] + pmet_HMR_7893_REV [nucleus] -> ADP [nucleus] + ITP [nucleus] | several | - | NME1 | -
(reversible) (No2) | 1.0522e-06 prot_P22392 [extracellular] + pmet_HMR_7893_REV [nucleus] -> ADP [nucleus] + ITP [nucleus] | several | - | NME2 | -
(No2) | 1.9841e-07 prot_P22392 [extracellular] + pmet_HMR_7893 [nucleus] -> ATP [nucleus] + IDP [nucleus] | several | - | NME2 | -
(No1) | ADP [mitochondria] + dCMP [mitochondria] + H+ [mitochondria] + 8.5208e-05 prot_P27707 [extracellular] -> ATP [mitochondria] + deoxycytidine [mitochondria] | several | - | DCK | -
(reversible) (No1) | ATP [mitochondria] + deoxycytidine [mitochondria] + 0.00069444 prot_P27707 [extracellular] -> ADP [mitochondria] + dCMP [mitochondria] + H+ [mitochondria] | several | - | DCK | -
(No1) | adenosine [cytosol] + Pi [cytosol] + 0.0001634 prot_P00491 [extracellular] -> adenine [cytosol] + ribose-1-phosphate [cytosol] | several | - | PNP | -
(reversible) (No1) | adenine [cytosol] + ribose-1-phosphate [cytosol] + 2.5253e-06 prot_P00491 [extracellular] -> adenosine [cytosol] + Pi [cytosol] | several | - | PNP | -